Nucleotide Salvage Pathway in Homo sapiens
Subsystem of OVCAR_5_Zielinski_2017_core (PhysiCelldFBA/dfba_sbml_models), a genome-scale metabolic model of Homo sapiens. It holds 17 reactions and 14 genes.
The model file names no subsystems; reactions are grouped by the subsystem or pathway that their identifiers have in BiGG, VMH, KEGG or MetaCyc, so a group may be only a fragment of its pathway.

- AMP + ATP <-> 2 ADP in the cytosol. adenylate kinase (EC 2.7.4.3), encoded by AK1 or AK5 or AK5 or AK7.
- AMP + GTP <-> ADP + GDP in the cytosol. adentylate kinase (GTP) (EC 2.7.4.10, 2.7.4.4), encoded by AK5 or AK5.
- ATP + GMP <-> ADP + GDP in the cytosol. guanylate kinase (GMP:ATP) (EC 2.7.4.8), encoded by GUK1.
- ATP + GDP <-> ADP + GTP in the cytosol. nucleoside-diphosphate kinase (ATP:GDP) (EC 2.7.4.6), encoded by (NME1 and NME2) or (NME1 and NME2) or NME3 or NME7 or NME6 or NME7.
- ATP + UDP <-> ADP + UTP in the cytosol. nucleoside-diphosphate kinase (ATP:UDP) (EC 2.7.4.6), encoded by (NME1 and NME2) or (NME1 and NME2) or NME3 or NME6 or NME7 or NME7.
- ATP + CDP <-> ADP + CTP in the cytosol. nucleoside-diphosphate kinase (ATP:CDP) (EC 2.7.4.6), encoded by (NME1 and NME2) or (NME1 and NME2) or NME3 or NME6 or NME7 or NME7.
- ADP + Reduced thioredoxin -> dADP + H2O + Oxidized thioredoxin in the cytosol. ribonucleoside-diphosphate reductase (ADP) (EC 1.17.4.1), encoded by RRM1 and RRM2.
- ATP + dADP <-> ADP + dATP in the cytosol. nucleoside-diphosphate kinase (ATP:dADP) (EC 2.7.4.6), encoded by (NME1 and NME2) or (NME1 and NME2) or NME3 or NME6 or NME7 or NME7.
- GDP + Reduced thioredoxin -> dGDP + H2O + Oxidized thioredoxin in the cytosol. ribonucleoside-diphosphate reductase (GDP) (EC 1.17.4.1), encoded by RRM1 and RRM2.
- ATP + dGDP <-> ADP + dGTP in the cytosol. nucleoside-diphosphate kinase (ATP:dGDP) (EC 2.7.4.6), encoded by (NME1 and NME2) or (NME1 and NME2) or NME3 or NME6 or NME7 or NME7.
- CDP + Reduced thioredoxin -> dCDP + H2O + Oxidized thioredoxin in the cytosol. ribonucleoside-diphosphate reductase (CDP) (EC 1.17.4.1), encoded by RRM1 and RRM2.
- ATP + dCDP <-> ADP + dCTP in the cytosol. nucleoside-diphosphate kinase (ATP:dCDP) (EC 2.7.4.6), encoded by (NME1 and NME2) or (NME1 and NME2) or NME3 or NME6 or NME7 or NME7.
- Reduced thioredoxin + UDP -> dUDP + H2O + Oxidized thioredoxin in the cytosol. ribonucleoside-diphosphate reductase (UDP) (EC 1.17.4.1), encoded by RRM1 and RRM2.
- dUMP + 5,10-Methylenetetrahydrofolate -> 7,8-Dihydrofolate + dTMP in the cytosol. thymidylate synthase (EC 2.1.1.45), encoded by TYMS.
- ATP + dTMP <-> ADP + dTDP in the cytosol. dTMP kinase (EC 2.7.4.12, 2.7.4.13, 2.7.4.9), encoded by DTYMK.
- ATP + dTDP <-> ADP + dTTP in the cytosol. nucleoside-diphosphate kinase (ATP:dTDP) (EC 2.7.4.6), encoded by (NME1 and NME2) or (NME1 and NME2) or NME3 or NME6 or NME7 or NME7.
- ATP + UMP <-> ADP + UDP in the cytosol. UMP kinase (EC 2.7.4.14, 2.7.4.22, 2.7.4.4), encoded by CMPK1.